Pathway: Biosynthesis of cofactors - Tetragenococcus halophilus YJ1
KEGG pathway tey01240
Organism: Tetragenococcus halophilus YJ1 (Prokaryotes > Bacteria > Bacilli > Tetragenococcus)
Projected from a reference pathway through KEGG orthologs, so not all of it need apply to this organism.
Class: Pathway map

Pyrimidine ribonucleotide biosynthesis, UMP => UDP/UTP,CDP/CTP (module M00052, complete in this genome)
Step 1: UMP <=> UDP. ATP + UMP <=> ADP + UDP (R00158, EC 2.7.4.22). Catalysed by uridylate kinase: GLW17_10980.
Step 2: UDP <=> UTP. ATP + UDP <=> ADP + UTP (R00156, EC 2.7.4.6). Catalysed by nucleoside-diphosphate kinase: GLW17_06590.
Step 3: UTP => CTP. ATP + UTP + Ammonia <=> ADP + Orthophosphate + CTP (R00571, EC 6.3.4.2). Catalysed by CTP synthase: GLW17_03495. Alternatively: ATP + UTP + L-Glutamine + H2O <=> ADP + Orthophosphate + CTP + L-Glutamate (R00573, EC 6.3.4.2). Catalysed by CTP synthase: GLW17_03495.
Step 4: CTP <=> CDP. ATP + CDP <=> ADP + CTP (R00570, EC 2.7.4.6). Catalysed by nucleoside-diphosphate kinase: GLW17_06590.

Coenzyme A biosynthesis, pantothenate => CoA (module M00120, complete in this genome)
Step 1: Pantothenate => D-4'-Phosphopantothenate. ATP + Pantothenate <=> ADP + D-4'-Phosphopantothenate (R03018, EC 2.7.1.33). Catalysed by type I pantothenate kinase: GLW17_07990.
Step 2: D-4'-Phosphopantothenate => (R)-4'-Phosphopantothenoyl-L-cysteine. CTP + D-4'-Phosphopantothenate + L-Cysteine <=> CMP + Diphosphate + (R)-4'-Phosphopantothenoyl-L-cysteine (R04231, EC 6.3.2.5). Catalysed by phosphopantothenate---cysteine ligase (CTP): coaB (GLW17_03035).
Step 3: (R)-4'-Phosphopantothenoyl-L-cysteine => Pantetheine 4'-phosphate. (R)-4'-Phosphopantothenoyl-L-cysteine <=> Pantetheine 4'-phosphate + CO2 (R03269, EC 4.1.1.36). Catalysed by phosphopantothenoylcysteine decarboxylase: coaC (GLW17_03040).
Step 4: Pantetheine 4'-phosphate => Dephospho-CoA. ATP + Pantetheine 4'-phosphate <=> Diphosphate + Dephospho-CoA (R03035, EC 2.7.7.3). Catalysed by pantetheine-phosphate adenylyltransferase: coaD (GLW17_01495).
Step 5: Dephospho-CoA => CoA. ATP + Dephospho-CoA <=> ADP + CoA (R00130, EC 2.7.1.24). Catalysed by dephospho-CoA kinase: GLW17_01435.

Adenine ribonucleotide biosynthesis, IMP => ADP,ATP (module M00049, complete in this genome)
Step 1: IMP => N6-(1,2-Dicarboxyethyl)-AMP. GTP + IMP + L-Aspartate <=> GDP + Orthophosphate + N6-(1,2-Dicarboxyethyl)-AMP (R01135, EC 6.3.4.4). Catalysed by adenylosuccinate synthase: GLW17_06765.
Step 2: N6-(1,2-Dicarboxyethyl)-AMP => AMP. N6-(1,2-Dicarboxyethyl)-AMP <=> Fumarate + AMP (R01083, EC 4.3.2.2). Catalysed by adenylosuccinate lyase: purB (GLW17_01585).
Step 3: AMP => ADP. ATP + AMP <=> 2 ADP (R00127, EC 2.7.4.3). Catalysed by adenylate kinase: GLW17_08215.
Step 4: ADP => ATP. ATP + NDP <=> ADP + Nucleoside triphosphate (R00331, EC 2.7.4.6). Catalysed by nucleoside-diphosphate kinase: GLW17_06590.

C1-unit interconversion, prokaryotes (module M00140, complete in this genome)
Step 1: Tetrahydrofolate => 5,10-Methylenetetrahydrofolate. 5,10-Methylenetetrahydrofolate + Glycine + H2O <=> Tetrahydrofolate + L-Serine (R00945, EC 2.1.2.1). Catalysed by glycine hydroxymethyltransferase: GLW17_06065.
Step 2: 5,10-Methylenetetrahydrofolate <=> 5,10-Methenyltetrahydrofolate. 5,10-Methylenetetrahydrofolate + NADP+ <=> 5,10-Methenyltetrahydrofolate + NADPH (R01220, EC 1.5.1.5). Catalysed by methylenetetrahydrofolate dehydrogenase (NADP+) / methenyltetrahydrofolate cyclohydrolase: GLW17_09950.
Step 3: 5,10-Methenyltetrahydrofolate <=> 10-Formyltetrahydrofolate. 5,10-Methenyltetrahydrofolate + H2O <=> 10-Formyltetrahydrofolate + H+ (R01655, EC 3.5.4.9). Catalysed by methylenetetrahydrofolate dehydrogenase (NADP+) / methenyltetrahydrofolate cyclohydrolase: GLW17_09950.
Step 4: 10-Formyltetrahydrofolate => Tetrahydrofolate. Tetrahydrofolate + Formate + ATP <=> ADP + Orthophosphate + 10-Formyltetrahydrofolate (R00943, EC 6.3.4.3). Catalysed by formate--tetrahydrofolate ligase: GLW17_00860.

Pimeloyl-ACP biosynthesis, BioC-BioH pathway, malonyl-ACP => pimeloyl-ACP (module M00572, partly present)
Step 1: Malonyl-[acyl-carrier protein] => Malonyl-[acp] methyl ester. Reaction R09543. No gene is listed for this step.
Step 2: Malonyl-[acp] methyl ester => 3-Ketoglutaryl-[acp] methyl ester. Malonyl-[acp] methyl ester + Malonyl-[acyl-carrier protein] <=> 3-Ketoglutaryl-[acp] methyl ester + CO2 + Acyl-carrier protein (R10115, EC 2.3.1.179). Catalysed by 3-oxoacyl-[acyl-carrier-protein] synthase II: fabF (GLW17_11130).
Step 3: 3-Ketoglutaryl-[acp] methyl ester => 3-Hydroxyglutaryl-[acp] methyl ester. 3-Ketoglutaryl-[acp] methyl ester + NADPH + H+ <=> 3-Hydroxyglutaryl-[acp] methyl ester + NADP+ (R10116, EC 1.1.1.100). Catalysed by 3-oxoacyl-[acyl-carrier protein] reductase: GLW17_00790, fabG (GLW17_11125).
Step 4: 3-Hydroxyglutaryl-[acp] methyl ester => Enoylglutaryl-[acp] methyl ester. 3-Hydroxyglutaryl-[acp] methyl ester <=> Enoylglutaryl-[acp] methyl ester + H2O (R10117, EC 4.2.1.59). Catalysed by 3-hydroxyacyl-[acyl-carrier-protein] dehydratase: fabZ (GLW17_00620), fabZ (GLW17_11140).
Step 5: Enoylglutaryl-[acp] methyl ester => Glutaryl-[acp] methyl ester. Enoylglutaryl-[acp] methyl ester + NADPH + H+ <=> Glutaryl-[acp] methyl ester + NADP+ (R10118, EC 1.3.1.10). Catalysed by enoyl-[acyl-carrier protein] reductase I: fabI (GLW17_00615).
Step 6: Glutaryl-[acp] methyl ester => 3-Ketopimeloyl-[acp] methyl ester. Glutaryl-[acp] methyl ester + Malonyl-[acyl-carrier protein] <=> 3-Ketopimeloyl-[acp] methyl ester + CO2 + Acyl-carrier protein (R10119, EC 2.3.1.179). Catalysed by 3-oxoacyl-[acyl-carrier-protein] synthase II: fabF.
Step 7: 3-Ketopimeloyl-[acp] methyl ester => 3-Hydroxypimeloyl-[acp] methyl ester. 3-Ketopimeloyl-[acp] methyl ester + NADPH + H+ <=> 3-Hydroxypimeloyl-[acp] methyl ester + NADP+ (R10120, EC 1.1.1.100). Catalysed by 3-oxoacyl-[acyl-carrier protein] reductase: GLW17_00790, fabG.
Step 8: 3-Hydroxypimeloyl-[acp] methyl ester => Enoylpimeloyl-[acp] methyl ester. 3-Hydroxypimeloyl-[acp] methyl ester <=> Enoylpimeloyl-[acp] methyl ester + H2O (R10121, EC 4.2.1.59). Catalysed by 3-hydroxyacyl-[acyl-carrier-protein] dehydratase: fabZ.
Step 9: Enoylpimeloyl-[acp] methyl ester => Pimeloyl-[acyl-carrier protein] methyl ester. Enoylpimeloyl-[acp] methyl ester + NADPH + H+ <=> Pimeloyl-[acyl-carrier protein] methyl ester + NADP+ (R10122, EC 1.3.1.10). Catalysed by enoyl-[acyl-carrier protein] reductase I: fabI.
Step 10: Pimeloyl-[acyl-carrier protein] methyl ester => Pimeloyl-[acyl-carrier protein]. Reaction R09725. No gene is listed for this step.

De novo pyrimidine biosynthesis, glutamine (+ PRPP) => UMP (module M00051, partly present)
Step 1: L-Glutamine => Carbamoyl phosphate. 2 ATP + L-Glutamine + HCO3- + H2O <=> 2 ADP + Orthophosphate + L-Glutamate + Carbamoyl phosphate (R00575, EC 6.3.5.5). Catalysed by carbamoyl-phosphate synthase large subunit: GLW17_00905; carbamoyl-phosphate synthase small subunit: GLW17_00900.
Step 2: Carbamoyl phosphate => N-Carbamoyl-L-aspartate. Reaction R01397. No gene is listed for this step.
Step 3: N-Carbamoyl-L-aspartate => (S)-Dihydroorotate. (S)-Dihydroorotate + H2O <=> N-Carbamoyl-L-aspartate (R01993, EC 3.5.2.3). Catalysed by dihydroorotase: GLW17_00895.
Step 4: (S)-Dihydroorotate => Orotate. (S)-Dihydroorotate + Fumarate <=> Orotate + Succinate (R01867, EC 1.3.98.1). Catalysed by dihydroorotate dehydrogenase (fumarate): GLW17_01140.
Step 5: Orotate + 5-Phospho-alpha-D-ribose 1-diphosphate => Orotidine 5'-phosphate. Orotidine 5'-phosphate + Diphosphate <=> Orotate + 5-Phospho-alpha-D-ribose 1-diphosphate (R01870, EC 2.4.2.10). Catalysed by orotate phosphoribosyltransferase: GLW17_00915.
Step 6: Orotidine 5'-phosphate => UMP. Orotidine 5'-phosphate <=> UMP + CO2 (R00965, EC 4.1.1.23). Catalysed by orotidine-5'-phosphate decarboxylase: pyrF (GLW17_00910).

Molybdenum cofactor biosynthesis, GTP => molybdenum cofactor (module M00880, partly present)
Step 1: GTP => (8S)-3',8-Cyclo-7,8-dihydroguanosine 5'-triphosphate. GTP + S-Adenosyl-L-methionine + Reduced acceptor <=> (8S)-3',8-Cyclo-7,8-dihydroguanosine 5'-triphosphate + 5'-Deoxyadenosine + L-Methionine + Acceptor (R09394, EC 4.1.99.22). Catalysed by GTP 3',8-cyclase: moaA (GLW17_06225).
Step 2: (8S)-3',8-Cyclo-7,8-dihydroguanosine 5'-triphosphate => Precursor Z. (8S)-3',8-Cyclo-7,8-dihydroguanosine 5'-triphosphate + H2O <=> Precursor Z + Diphosphate (R11372, EC 4.6.1.17). Catalysed by cyclic pyranopterin monophosphate synthase: moaC (GLW17_06240).
Step 3: Precursor Z => Molybdopterin. Precursor Z + 2 Thiocarboxy-[sulfur-carrier protein] <=> Molybdopterin + 2 Sulfur-carrier protein (R09395, EC 2.8.1.12). Catalysed by molybdopterin synthase catalytic subunit: GLW17_06235.
Step 4: Molybdopterin => Adenylated molybdopterin. Reaction R09726. No gene is listed for this step.
Step 5: Adenylated molybdopterin => Molybdoenzyme molybdenum cofactor. Adenylated molybdopterin + Molybdate <=> Molybdoenzyme molybdenum cofactor + AMP + H2O (R09735, EC 2.10.1.1). Catalysed by molybdopterin molybdotransferase: GLW17_06190.

Glutathione biosynthesis, glutamate => glutathione (module M00118, partly present)
Step 1: L-Glutamate => gamma-L-Glutamyl-L-cysteine. ATP + L-Glutamate + L-Cysteine <=> ADP + Orthophosphate + gamma-L-Glutamyl-L-cysteine (R00894, EC 6.3.2.2). Catalysed by glutamate---cysteine ligase: gshAB (GLW17_08405).
Step 2: gamma-L-Glutamyl-L-cysteine => Glutathione. ATP + gamma-L-Glutamyl-L-cysteine + Glycine <=> ADP + Orthophosphate + Glutathione (R00497, EC 6.3.2.3). Catalysed by glutamate---cysteine ligase / glutathione synthase: gshAB.

Further reactions
- L-Glutamate => L-Glutamyl-tRNA(Glu). tRNA(Glu) + L-Glutamate + ATP <=> L-Glutamyl-tRNA(Glu) + Diphosphate + AMP (R05578, EC 6.1.1.24). Catalysed by nondiscriminating glutamyl-tRNA synthetase: GLW17_06710.
- Coproporphyrinogen III => Protoporphyrinogen IX. Coproporphyrinogen III + 2 S-Adenosyl-L-methionine <=> Protoporphyrinogen IX + 2 CO2 + 2 L-Methionine + 2 5'-Deoxyadenosine (R06895, EC 1.3.98.3). Catalysed by oxygen-independent coproporphyrinogen III oxidase: GLW17_00445.
- 5-Amino-6-(5'-phospho-D-ribitylamino)uracil => 5-Amino-6-(1-D-ribitylamino)uracil. 5-Amino-6-(5'-phospho-D-ribitylamino)uracil + H2O <=> 5-Amino-6-(1-D-ribitylamino)uracil + Orthophosphate (R07280, EC 3.1.3.104). Catalysed by 5-amino-6-(5-phospho-D-ribitylamino)uracil phosphatase: GLW17_10380.
- Riboflavin => FMN. ATP + Riboflavin <=> ADP + FMN (R00549, EC 2.7.1.26). Catalysed by riboflavin kinase / FMN adenylyltransferase: ribF (GLW17_00425).
- FMN => FAD. ATP + FMN <=> Diphosphate + FAD (R00161, EC 2.7.7.2). Catalysed by riboflavin kinase / FMN adenylyltransferase: ribF.
- Adenylyl-[sulfur-carrier protein] => Thiocarboxy-[sulfur-carrier protein]. [Enzyme]-S-sulfanylcysteine + Adenylyl-[sulfur-carrier protein] + Reduced acceptor <=> AMP + Thiocarboxy-[sulfur-carrier protein] + [Enzyme]-cysteine + Acceptor (R07461, EC 2.8.1.4). Catalysed by tRNA uracil 4-sulfurtransferase: thiI (GLW17_03600).
- 4-Amino-2-methyl-5-(phosphooxymethyl)pyrimidine => 4-Amino-5-hydroxymethyl-2-methylpyrimidine diphosphate. ATP + 4-Amino-2-methyl-5-(phosphooxymethyl)pyrimidine <=> ADP + 4-Amino-5-hydroxymethyl-2-methylpyrimidine diphosphate (R04509, EC 2.7.4.7). Catalysed by hydroxymethylpyrimidine/phosphomethylpyrimidine kinase: thiD (GLW17_06550).
- 4-Amino-5-hydroxymethyl-2-methylpyrimidine diphosphate + 2-(2-Carboxy-4-methylthiazol-5-yl)ethyl phosphate => Thiamin monophosphate. 4-Amino-5-hydroxymethyl-2-methylpyrimidine diphosphate + 2-(2-Carboxy-4-methylthiazol-5-yl)ethyl phosphate <=> Thiamin monophosphate + Diphosphate + CO2 (R10712, EC 2.5.1.3). Catalysed by thiamine-phosphate pyrophosphorylase: GLW17_06555.
- 1,4-Dihydroxy-2-naphthoate + all-trans-Polyprenyl diphosphate => Demethylmenaquinol. all-trans-Polyprenyl diphosphate + 1,4-Dihydroxy-2-naphthoate <=> Demethylmenaquinol + Diphosphate + CO2 (R10757, EC 2.5.1.74). Catalysed by 1,4-dihydroxy-2-naphthoate polyprenyltransferase: menA (GLW17_06435), GLW17_07310.
- Demethylmenaquinol => Menaquinol. Demethylmenaquinol + S-Adenosyl-L-methionine <=> Menaquinol + S-Adenosyl-L-homocysteine (R09736, EC 2.1.1.163). Catalysed by demethylmenaquinone methyltransferase / 2-methoxy-6-polyprenyl-1,4-benzoquinol methylase: GLW17_09205.
- 2-Methoxy-6-all-trans-polyprenyl-1,4-benzoquinol => 5-Methoxy-2-methyl-3-(all-trans-polyprenyl)benzene-1,4-diol. S-Adenosyl-L-methionine + 2-Methoxy-6-all-trans-polyprenyl-1,4-benzoquinol <=> S-Adenosyl-L-homocysteine + 5-Methoxy-2-methyl-3-(all-trans-polyprenyl)benzene-1,4-diol (R09737, EC 2.1.1.201). Catalysed by demethylmenaquinone methyltransferase / 2-methoxy-6-polyprenyl-1,4-benzoquinol methylase: GLW17_09205.
- Cob(II)yrinate a,c diamide => Adenosyl cobyrinate a,c diamide. 2 ATP + 2 Cob(II)yrinate a,c diamide + [Reduced NADPH---hemoprotein reductase] <=> 2 Triphosphate + 2 Adenosyl cobyrinate a,c diamide + [Oxidized NADPH---hemoprotein reductase] (R12184, EC 2.5.1.17). Catalysed by cob(I)alamin adenosyltransferase: GLW17_00250.
- Nicotinate D-ribonucleotide => Deamino-NAD+. ATP + Nicotinate D-ribonucleotide <=> Diphosphate + Deamino-NAD+ (R03005, EC 2.7.7.18). Catalysed by nicotinate-nucleotide adenylyltransferase: GLW17_00310.
- Deamino-NAD+ => NAD+. ATP + Deamino-NAD+ + Ammonia <=> AMP + Diphosphate + NAD+ (R00189, EC 6.3.1.5). Catalysed by NAD+ synthase: nadE (GLW17_11560).
- D-Fructose 6-phosphate => D-Mannose 6-phosphate. D-Mannose 6-phosphate <=> D-Fructose 6-phosphate (R00772, EC 5.3.1.8). Catalysed by mannose-6-phosphate isomerase: manA (GLW17_06140).
- Dihydropteroate => Dihydrofolate. ATP + Dihydropteroate + L-Glutamate <=> ADP + Orthophosphate + Dihydrofolate (R02237, EC 6.3.2.12, 6.3.2.17). Catalysed by dihydrofolate synthase / folylpolyglutamate synthase: GLW17_03580.
- Dihydrofolate <=> Tetrahydrofolate. Tetrahydrofolate + NAD+ <=> Dihydrofolate + NADH + H+ (R00936, EC 1.5.1.3). Catalysed by dihydrofolate reductase: GLW17_01855.
- Dihydrofolate <=> Tetrahydrofolate. Tetrahydrofolate + NADP+ <=> Dihydrofolate + NADPH + H+ (R00939, EC 1.5.1.3). Catalysed by dihydrofolate reductase: GLW17_01855.
- D-Glucose 1-phosphate => UDP-glucose. UTP + D-Glucose 1-phosphate <=> Diphosphate + UDP-glucose (R00289, EC 2.7.7.9). Catalysed by UTP--glucose-1-phosphate uridylyltransferase: galU (GLW17_02575), galU (GLW17_04225).
- UDP-glucose => UDP-glucuronate. UDP-glucose + H2O + 2 NAD+ <=> UDP-glucuronate + 2 NADH + 2 H+ (R00286, EC 1.1.1.22). Catalysed by UDPglucose 6-dehydrogenase: GLW17_04935, GLW17_04955, GLW17_05005.
- 2-Oxo-3-hydroxy-4-phosphobutanoate <=> O-Phospho-4-hydroxy-L-threonine. O-Phospho-4-hydroxy-L-threonine + 2-Oxoglutarate <=> 2-Oxo-3-hydroxy-4-phosphobutanoate + L-Glutamate (R05085, EC 2.6.1.52). Catalysed by phosphoserine aminotransferase: serC (GLW17_05450).
- Pyridoxine phosphate => Pyridoxal phosphate. Pyridoxine phosphate + Oxygen <=> Hydrogen peroxide + Pyridoxal phosphate (R00278, EC 1.4.3.5). Catalysed by pyridoxamine 5'-phosphate oxidase: GLW17_08320.
- 2-Dehydropantoate => (R)-Pantoate. (R)-Pantoate + NADP+ <=> 2-Dehydropantoate + NADPH + H+ (R02472, EC 1.1.1.169). Catalysed by 2-dehydropantoate 2-reductase: GLW17_01800, GLW17_03220.
- Thiamine => Thiamin diphosphate. ATP + Thiamine <=> AMP + Thiamin diphosphate (R00619, EC 2.7.6.2). Catalysed by thiamine pyrophosphokinase: GLW17_07065.
- L-Valine <=> 3-Methyl-2-oxobutanoic acid. L-Valine + 2-Oxoglutarate <=> 3-Methyl-2-oxobutanoic acid + L-Glutamate (R01214, EC 2.6.1.42). Catalysed by branched-chain amino acid aminotransferase: GLW17_09105.
- 3-Aminopropanal => beta-Alanine. 3-Aminopropanal + NAD+ + H2O <=> beta-Alanine + NADH + H+ (R00904, EC 1.2.1.3). Catalysed by aldehyde dehydrogenase (NAD+): GLW17_01075.
- Dihydrolipoylprotein => Enzyme N6-(dihydrolipoyl)lysine. Dihydrolipoylprotein + Lipoyl-carrier protein E2 <=> Glycine cleavage system H + Enzyme N6-(dihydrolipoyl)lysine (R12432, EC 2.3.1.204). Catalysed by lipoyl-[GcvH]:protein N-lipoyltransferase: GLW17_02890.
- Phylloquinone => Phylloquinol. Phylloquinone + NADH + H+ <=> Phylloquinol + NAD+ (R03816, EC 1.6.5.2). Catalysed by NAD(P)H dehydrogenase (quinone): GLW17_10165.
- 4-Methyl-5-(2-phosphooxyethyl)thiazole + 4-Amino-5-hydroxymethyl-2-methylpyrimidine diphosphate => Thiamin monophosphate. 4-Amino-5-hydroxymethyl-2-methylpyrimidine diphosphate + 4-Methyl-5-(2-phosphooxyethyl)thiazole <=> Diphosphate + Thiamin monophosphate (R03223, EC 2.5.1.3). Catalysed by thiamine-phosphate pyrophosphorylase: GLW17_06555.
- Menaquinone => Menaquinol. Menaquinone + H+ + NADH <=> Menaquinol + NAD+ (R02964, EC 1.6.5.2). Catalysed by NAD(P)H dehydrogenase (quinone): GLW17_10165.
- NAD+ => NADP+. ATP + NAD+ <=> ADP + NADP+ (R00104, EC 2.7.1.23). Catalysed by NAD+ kinase: GLW17_09660.
- Dihydrofolate <=> Folate. Dihydrofolate + NAD+ <=> Folate + NADH + H+ (R02235, EC 1.5.1.3). Catalysed by dihydrofolate reductase: GLW17_01855.
- Folate => Tetrahydrofolate. Tetrahydrofolate + 2 NAD+ <=> Folate + 2 NADH + 2 H+ (R00937, EC 1.5.1.3). Catalysed by dihydrofolate reductase: GLW17_01855.
- Tetrahydrofolate <=> THF-L-glutamate. ATP + Tetrahydrofolate + L-Glutamate <=> ADP + Orthophosphate + THF-L-glutamate (R00942, EC 6.3.2.17). Catalysed by dihydrofolate synthase / folylpolyglutamate synthase: GLW17_03580.
- Folate => Tetrahydrofolate. Tetrahydrofolate + 2 NADP+ <=> Folate + 2 NADPH + 2 H+ (R00940, EC 1.5.1.3). Catalysed by dihydrofolate reductase: GLW17_01855.
- Dihydrofolate <=> Folate. Dihydrofolate + NADP+ <=> Folate + NADPH + H+ (R02236, EC 1.5.1.3). Catalysed by dihydrofolate reductase: GLW17_01855.
- 4-Amino-5-hydroxymethyl-2-methylpyrimidine => 4-Amino-2-methyl-5-(phosphooxymethyl)pyrimidine. ATP + 4-Amino-5-hydroxymethyl-2-methylpyrimidine <=> ADP + 4-Amino-2-methyl-5-(phosphooxymethyl)pyrimidine (R03471, EC 2.7.1.49). Catalysed by hydroxymethylpyrimidine/phosphomethylpyrimidine kinase: thiD.
- 5-(2-Hydroxyethyl)-4-methylthiazole => 4-Methyl-5-(2-phosphooxyethyl)thiazole. ATP + 5-(2-Hydroxyethyl)-4-methylthiazole <=> ADP + 4-Methyl-5-(2-phosphooxyethyl)thiazole (R04448, EC 2.7.1.50). Catalysed by hydroxyethylthiazole kinase: GLW17_06560.
- Enzyme N6-(dihydrolipoyl)lysine <=> Enzyme N6-(lipoyl)lysine. Enzyme N6-(dihydrolipoyl)lysine + NAD+ <=> Enzyme N6-(lipoyl)lysine + NADH + H+ (R07618, EC 1.8.1.4). Catalysed by dihydrolipoyl dehydrogenase: lpdA (GLW17_01550).
- Pyridoxal <=> Pyridoxal phosphate. ATP + Pyridoxal <=> ADP + Pyridoxal phosphate (R00174, EC 2.7.1.35). Catalysed by pyridoxine kinase: thiD (GLW17_08095).
- L-Methionine => S-Adenosyl-L-methionine. Orthophosphate + Diphosphate + S-Adenosyl-L-methionine <=> ATP + L-Methionine + H2O (R00177, EC 2.5.1.6). Catalysed by S-adenosylmethionine synthetase: GLW17_07570.
- Nicotinate => Nicotinate D-ribonucleotide. Nicotinate D-ribonucleotide + Diphosphate + ADP + Orthophosphate <=> Nicotinate + 5-Phospho-alpha-D-ribose 1-diphosphate + ATP + H2O + H+ (R01724, EC 6.3.4.21). Catalysed by nicotinate phosphoribosyltransferase: GLW17_11555.
- Cob(I)alamin => Cobamide coenzyme. ATP + Cob(I)alamin <=> Triphosphate + Cobamide coenzyme (R01492, EC 2.5.1.17). Catalysed by cob(I)alamin adenosyltransferase: GLW17_00250.
- Pyridoxine <=> Pyridoxine phosphate. ATP + Pyridoxine <=> ADP + Pyridoxine phosphate (R01909, EC 2.7.1.35). Catalysed by pyridoxine kinase: thiD.
- L-Cysteine => [Enzyme]-S-sulfanylcysteine. [Enzyme]-cysteine + L-Cysteine <=> [Enzyme]-S-sulfanylcysteine + L-Alanine (R07460, EC 2.8.1.7). Catalysed by cysteine desulfurase: GLW17_03605, GLW17_08885.
- Octanoic acid => [Lipoyl-carrier protein E2]-N6-octanoyl-L-lysine. ATP + Octanoic acid + Lipoyl-carrier protein E2 <=> [Lipoyl-carrier protein E2]-N6-octanoyl-L-lysine + AMP + Diphosphate (R12429, EC 6.3.1.20). Catalysed by lipoate---protein ligase: GLW17_09525, GLW17_09840.
- 7,8-Dihydrobiopterin => Tetrahydrobiopterin. Tetrahydrobiopterin + NADP+ <=> 7,8-Dihydrobiopterin + NADPH + H+ (R11765, EC 1.5.1.3). Catalysed by dihydrofolate reductase: GLW17_01855.
- THF-polyglutamate <=> THF-polyglutamate. ATP + THF-polyglutamate(n) + L-Glutamate <=> ADP + Orthophosphate + THF-polyglutamate(n+1) (R04241, EC 6.3.2.17). Catalysed by dihydrofolate synthase / folylpolyglutamate synthase: GLW17_03580.

Modules complete in this genome
- Adenine ribonucleotide biosynthesis, IMP => ADP,ATP (M00049)
- Pyrimidine ribonucleotide biosynthesis, UMP => UDP/UTP,CDP/CTP (M00052)
- C1-unit interconversion, prokaryotes (M00140)
- Coenzyme A biosynthesis, pantothenate => CoA (M00120)
